# Biosynthesis of secondary metabolites - Heyndrickxia vini (part 1 of 2)
KEGG pathway bvj01110
Organism: Heyndrickxia vini (Prokaryotes > Bacteria > Bacilli > Heyndrickxia)
Derived from the reference map by orthology, which does not show that the pathway is active here.
Only part of this genome's gene assignments is listed here.
Class: Pathway map

## Valine/isoleucine biosynthesis, pyruvate => valine / 2-oxobutanoate => isoleucine (module M00019, complete in this genome)
1) Pyruvate <=> (S)-2-Acetolactate. (S)-2-Acetolactate + CO2 <=> 2 Pyruvate (R00226, EC 2.2.1.6). Catalysed by acetolactate synthase I/II/III large subunit: ilvB (I5776_16280), I5776_16340, I5776_17770; acetolactate synthase I/III small subunit: ilvN (I5776_16275).
2) (S)-2-Acetolactate <=> 3-Hydroxy-3-methyl-2-oxobutanoic acid (R05071, EC 1.1.1.86). Catalysed by ketol-acid reductoisomerase: ilvC (I5776_16270).
3) 3-Hydroxy-3-methyl-2-oxobutanoic acid <=> (R)-2,3-Dihydroxy-3-methylbutanoate. (R)-2,3-Dihydroxy-3-methylbutanoate + NADP+ <=> 3-Hydroxy-3-methyl-2-oxobutanoic acid + NADPH + H+ (R04440, EC 1.1.1.86). Catalysed by ketol-acid reductoisomerase: ilvC.
- Alternative to steps 2-3: (S)-2-Acetolactate => (R)-2,3-Dihydroxy-3-methylbutanoate. (R)-2,3-Dihydroxy-3-methylbutanoate + NADP+ <=> (S)-2-Acetolactate + NADPH + H+ (R04439, EC 1.1.1.86). Catalysed by ketol-acid reductoisomerase: ilvC.
4) (R)-2,3-Dihydroxy-3-methylbutanoate <=> 3-Methyl-2-oxobutanoic acid. (R)-2,3-Dihydroxy-3-methylbutanoate <=> 3-Methyl-2-oxobutanoic acid + H2O (R04441, EC 4.2.1.9). Catalysed by dihydroxy-acid dehydratase: ilvD (I5776_16285).
5) 3-Methyl-2-oxobutanoic acid <=> L-Valine. L-Valine + 2-Oxoglutarate <=> 3-Methyl-2-oxobutanoic acid + L-Glutamate (R01214, EC 2.6.1.42). Catalysed by branched-chain amino acid aminotransferase: ilvE (I5776_16290), I5776_17255.
6) New starting compound: 2-Oxobutanoate <=> (S)-2-Aceto-2-hydroxybutanoate. Pyruvate + 2-Oxobutanoate <=> (S)-2-Aceto-2-hydroxybutanoate + CO2 (R08648, EC 2.2.1.6). Catalysed by acetolactate synthase I/II/III large subunit: ilvB, I5776_16340, I5776_17770; acetolactate synthase I/III small subunit: ilvN.
7) (S)-2-Aceto-2-hydroxybutanoate <=> (R)-3-Hydroxy-3-methyl-2-oxopentanoate (R05069, EC 1.1.1.86). Catalysed by ketol-acid reductoisomerase: ilvC.
8) (R)-3-Hydroxy-3-methyl-2-oxopentanoate <=> (R)-2,3-Dihydroxy-3-methylpentanoate. (R)-2,3-Dihydroxy-3-methylpentanoate + NADP+ <=> (R)-3-Hydroxy-3-methyl-2-oxopentanoate + NADPH + H+ (R05068, EC 1.1.1.86). Catalysed by ketol-acid reductoisomerase: ilvC.
9) (R)-2,3-Dihydroxy-3-methylpentanoate <=> (S)-3-Methyl-2-oxopentanoic acid. (R)-2,3-Dihydroxy-3-methylpentanoate <=> (S)-3-Methyl-2-oxopentanoic acid + H2O (R05070, EC 4.2.1.9). Catalysed by dihydroxy-acid dehydratase: ilvD.
10) (S)-3-Methyl-2-oxopentanoic acid <=> L-Isoleucine. L-Isoleucine + 2-Oxoglutarate <=> (S)-3-Methyl-2-oxopentanoic acid + L-Glutamate (R02199, EC 2.6.1.42). Catalysed by branched-chain amino acid aminotransferase: ilvE, I5776_17255.

## Riboflavin biosynthesis, plants and bacteria, GTP => riboflavin/FMN/FAD (module M00125, complete in this genome)
1) GTP <=> 2,5-Diamino-6-(5-phospho-D-ribosylamino)pyrimidin-4(3H)-one. GTP + 4 H2O <=> Formate + 2,5-Diamino-6-(5-phospho-D-ribosylamino)pyrimidin-4(3H)-one + 2 Orthophosphate (R00425, EC 3.5.4.25). Catalysed by GTP cyclohydrolase II: I5776_15395.
2) 2,5-Diamino-6-(5-phospho-D-ribosylamino)pyrimidin-4(3H)-one <=> 5-Amino-6-(5'-phosphoribosylamino)uracil. 2,5-Diamino-6-(5-phospho-D-ribosylamino)pyrimidin-4(3H)-one + H2O <=> 5-Amino-6-(5'-phosphoribosylamino)uracil + Ammonia (R03459, EC 3.5.4.26). Catalysed by diaminohydroxyphosphoribosylaminopyrimidine deaminase / 5-amino-6-(5-phosphoribosylamino)uracil reductase: ribD (I5776_15300).
3) 5-Amino-6-(5'-phosphoribosylamino)uracil <=> 5-Amino-6-(5'-phospho-D-ribitylamino)uracil. 5-Amino-6-(5'-phospho-D-ribitylamino)uracil + NADP+ <=> 5-Amino-6-(5'-phosphoribosylamino)uracil + NADPH + H+ (R03458, EC 1.1.1.193). Catalysed by diaminohydroxyphosphoribosylaminopyrimidine deaminase / 5-amino-6-(5-phosphoribosylamino)uracil reductase: ribD.
4) 5-Amino-6-(5'-phospho-D-ribitylamino)uracil <=> 5-Amino-6-(1-D-ribitylamino)uracil. 5-Amino-6-(5'-phospho-D-ribitylamino)uracil + H2O <=> 5-Amino-6-(1-D-ribitylamino)uracil + Orthophosphate (R07280, EC 3.1.3.104). Catalysed by 5-amino-6-(5-phospho-D-ribitylamino)uracil phosphatase: I5776_14305.
5) New starting compound: D-Ribulose 5-phosphate <=> L-3,4-Dihydroxybutan-2-one 4-phosphate. D-Ribulose 5-phosphate <=> L-3,4-Dihydroxybutan-2-one 4-phosphate + Formate (R07281, EC 4.1.99.12). Catalysed by 3,4-dihydroxy 2-butanone 4-phosphate synthase: ribB (I5776_15290).
6) 5-Amino-6-(1-D-ribitylamino)uracil + L-3,4-Dihydroxybutan-2-one 4-phosphate <=> 6,7-Dimethyl-8-(D-ribityl)lumazine. 5-Amino-6-(1-D-ribitylamino)uracil + L-3,4-Dihydroxybutan-2-one 4-phosphate <=> 6,7-Dimethyl-8-(D-ribityl)lumazine + 2 H2O + Orthophosphate (R04457, EC 2.5.1.78). Catalysed by 6,7-dimethyl-8-ribityllumazine synthase: I5776_15285.
7) 6,7-Dimethyl-8-(D-ribityl)lumazine <=> Riboflavin. 2 6,7-Dimethyl-8-(D-ribityl)lumazine <=> Riboflavin + 5-Amino-6-(1-D-ribitylamino)uracil (R00066, EC 2.5.1.9). Catalysed by riboflavin synthase: ribE (I5776_15295).
8) Riboflavin <=> FMN. ATP + Riboflavin <=> ADP + FMN (R00549, EC 2.7.1.26). Catalysed by riboflavin kinase / FMN adenylyltransferase: ribF (I5776_12485).
9) FMN <=> FAD. ATP + FMN <=> Diphosphate + FAD (R00161, EC 2.7.7.2). Catalysed by riboflavin kinase / FMN adenylyltransferase: ribF.

## Menaquinone biosynthesis, chorismate (+ polyprenyl-PP) => menaquinol (module M00116, complete in this genome)
1) Chorismate <=> Isochorismate (R01717, EC 5.4.4.2). Catalysed by menaquinone-specific isochorismate synthase: I5776_06420.
2) Isochorismate <=> 2-Succinyl-5-enolpyruvyl-6-hydroxy-3-cyclohexene-1-carboxylate. Isochorismate + 2-Oxoglutarate <=> 2-Succinyl-5-enolpyruvyl-6-hydroxy-3-cyclohexene-1-carboxylate + CO2 (R08165, EC 2.2.1.9). Catalysed by 2-succinyl-5-enolpyruvyl-6-hydroxy-3-cyclohexene-1-carboxylate synthase: menD (I5776_06425).
3) 2-Succinyl-5-enolpyruvyl-6-hydroxy-3-cyclohexene-1-carboxylate <=> (1R,6R)-6-Hydroxy-2-succinylcyclohexa-2,4-diene-1-carboxylate. 2-Succinyl-5-enolpyruvyl-6-hydroxy-3-cyclohexene-1-carboxylate <=> (1R,6R)-6-Hydroxy-2-succinylcyclohexa-2,4-diene-1-carboxylate + Pyruvate (R08166, EC 4.2.99.20). Catalysed by 2-succinyl-6-hydroxy-2,4-cyclohexadiene-1-carboxylate synthase: menH (I5776_06430).
4) (1R,6R)-6-Hydroxy-2-succinylcyclohexa-2,4-diene-1-carboxylate <=> 2-Succinylbenzoate. 2-Succinylbenzoate + H2O <=> (1R,6R)-6-Hydroxy-2-succinylcyclohexa-2,4-diene-1-carboxylate (R04031, EC 4.2.1.113). Catalysed by o-succinylbenzoate synthase: menC (I5776_06445).
5) 2-Succinylbenzoate <=> 2-Succinylbenzoyl-CoA. ATP + 2-Succinylbenzoate + CoA <=> AMP + Diphosphate + 2-Succinylbenzoyl-CoA (R04030, EC 6.2.1.26). Catalysed by o-succinylbenzoate---CoA ligase: I5776_06440.
6) 2-Succinylbenzoyl-CoA <=> 1,4-Dihydroxy-2-naphthoyl-CoA. 2-Succinylbenzoyl-CoA <=> 1,4-Dihydroxy-2-naphthoyl-CoA + H2O (R07263, EC 4.1.3.36). Catalysed by naphthoate synthase: menB (I5776_06435).
7) 1,4-Dihydroxy-2-naphthoyl-CoA <=> 1,4-Dihydroxy-2-naphthoate. 1,4-Dihydroxy-2-naphthoyl-CoA + H2O <=> 1,4-Dihydroxy-2-naphthoate + CoA (R07262, EC 3.1.2.28). Catalysed by 1,4-dihydroxy-2-naphthoyl-CoA hydrolase: I5776_06195.
8) 1,4-Dihydroxy-2-naphthoate + all-trans-Polyprenyl diphosphate <=> Demethylmenaquinol. all-trans-Polyprenyl diphosphate + 1,4-Dihydroxy-2-naphthoate <=> Demethylmenaquinol + Diphosphate + CO2 (R10757, EC 2.5.1.74). Catalysed by 1,4-dihydroxy-2-naphthoate polyprenyltransferase: I5776_13880.
9) Demethylmenaquinol <=> Menaquinol. Demethylmenaquinol + S-Adenosyl-L-methionine <=> Menaquinol + S-Adenosyl-L-homocysteine (R09736, EC 2.1.1.163). Catalysed by demethylmenaquinone methyltransferase / 2-methoxy-6-polyprenyl-1,4-benzoquinol methylase: I5776_09105.

## Lysine biosynthesis, DAP aminotransferase pathway, aspartate => lysine (module M00527, complete in this genome)
1) L-Aspartate <=> 4-Phospho-L-aspartate. ATP + L-Aspartate <=> ADP + 4-Phospho-L-aspartate (R00480, EC 2.7.2.4). Catalysed by aspartate kinase: I5776_07160, dapG (I5776_12440), I5776_17930.
2) 4-Phospho-L-aspartate <=> L-Aspartate 4-semialdehyde. L-Aspartate 4-semialdehyde + Orthophosphate + NADP+ <=> 4-Phospho-L-aspartate + NADPH + H+ (R02291, EC 1.2.1.11). Catalysed by aspartate-semialdehyde dehydrogenase: asd (I5776_12445).
3) L-Aspartate 4-semialdehyde <=> (2S,4S)-4-Hydroxy-2,3,4,5-tetrahydrodipicolinate. L-Aspartate 4-semialdehyde + Pyruvate <=> (2S,4S)-4-Hydroxy-2,3,4,5-tetrahydrodipicolinate + H2O (R10147, EC 4.3.3.7). Catalysed by 4-hydroxy-tetrahydrodipicolinate synthase: dapA (I5776_12435), hpaI (I5776_15200).
4) (2S,4S)-4-Hydroxy-2,3,4,5-tetrahydrodipicolinate <=> 2,3,4,5-Tetrahydrodipicolinate. 2,3,4,5-Tetrahydrodipicolinate + NAD+ + H2O <=> (2S,4S)-4-Hydroxy-2,3,4,5-tetrahydrodipicolinate + NADH + H+ (R04198, EC 1.17.1.8). Catalysed by 4-hydroxy-tetrahydrodipicolinate reductase: I5776_09215. Alternatively: 2,3,4,5-Tetrahydrodipicolinate + NADP+ + H2O <=> (2S,4S)-4-Hydroxy-2,3,4,5-tetrahydrodipicolinate + NADPH + H+ (R04199, EC 1.17.1.8). Catalysed by 4-hydroxy-tetrahydrodipicolinate reductase: I5776_09215.
5) 2,3,4,5-Tetrahydrodipicolinate <=> LL-2,6-Diaminoheptanedioate. LL-2,6-Diaminoheptanedioate + 2-Oxoglutarate <=> 2,3,4,5-Tetrahydrodipicolinate + L-Glutamate + H2O (R07613, EC 2.6.1.83). Catalysed by LL-diaminopimelate aminotransferase: I5776_17775.
6) LL-2,6-Diaminoheptanedioate <=> meso-2,6-Diaminoheptanedioate (R02735, EC 5.1.1.7). Catalysed by diaminopimelate epimerase: I5776_09665.
7) meso-2,6-Diaminoheptanedioate <=> L-Lysine. meso-2,6-Diaminoheptanedioate <=> L-Lysine + CO2 (R00451, EC 4.1.1.20). Catalysed by diaminopimelate decarboxylase: lysA (I5776_08865).

## Shikimate pathway, phosphoenolpyruvate + erythrose-4P => chorismate (module M00022, complete in this genome)
1) Phosphoenolpyruvate + D-Erythrose 4-phosphate <=> 2-Dehydro-3-deoxy-D-arabino-heptonate 7-phosphate. Phosphoenolpyruvate + D-Erythrose 4-phosphate + H2O <=> 2-Dehydro-3-deoxy-D-arabino-heptonate 7-phosphate + Orthophosphate (R01826, EC 2.5.1.54). Catalysed by 3-deoxy-7-phosphoheptulonate synthase / chorismate mutase: I5776_06710, I5776_16410.
2) 2-Dehydro-3-deoxy-D-arabino-heptonate 7-phosphate <=> 3-Dehydroquinate. 2-Dehydro-3-deoxy-D-arabino-heptonate 7-phosphate <=> 3-Dehydroquinate + Orthophosphate (R03083, EC 4.2.3.4). Catalysed by 3-dehydroquinate synthase: I5776_09130.
3) 3-Dehydroquinate <=> 3-Dehydroshikimate. 3-Dehydroquinate <=> 3-Dehydroshikimate + H2O (R03084, EC 4.2.1.10). Catalysed by 3-dehydroquinate dehydratase II: aroQ (I5776_08350).
4) 3-Dehydroshikimate <=> Shikimate. Shikimate + NADP+ <=> 3-Dehydroshikimate + NADPH + H+ (R02413, EC 1.1.1.25). Catalysed by shikimate dehydrogenase: aroE (I5776_07830).
5) Shikimate <=> Shikimate 3-phosphate. ATP + Shikimate <=> ADP + Shikimate 3-phosphate (R02412, EC 2.7.1.71). Catalysed by shikimate kinase: I5776_20470.
6) Shikimate 3-phosphate <=> 5-O-(1-Carboxyvinyl)-3-phosphoshikimate. Phosphoenolpyruvate + Shikimate 3-phosphate <=> Orthophosphate + 5-O-(1-Carboxyvinyl)-3-phosphoshikimate (R03460, EC 2.5.1.19). Catalysed by 3-phosphoshikimate 1-carboxyvinyltransferase: aroA (I5776_09150).
7) 5-O-(1-Carboxyvinyl)-3-phosphoshikimate <=> Chorismate. 5-O-(1-Carboxyvinyl)-3-phosphoshikimate <=> Chorismate + Orthophosphate (R01714, EC 4.2.3.5). Catalysed by chorismate synthase: aroC (I5776_09125).

## Tryptophan biosynthesis, chorismate => tryptophan (module M00023, complete in this genome)
1) Chorismate <=> Anthranilate. Chorismate + Ammonia <=> Anthranilate + Pyruvate + H2O (R00985, EC 4.1.3.27). Catalysed by anthranilate synthase component I: trpE (I5776_16220); anthranilate synthase component II: I5776_16215. Alternatively: Chorismate + L-Glutamine <=> Anthranilate + Pyruvate + L-Glutamate (R00986, EC 4.1.3.27). Catalysed by anthranilate synthase component I: trpE; anthranilate synthase component II: I5776_16215.
2) Anthranilate <=> N-(5-Phospho-D-ribosyl)anthranilate. N-(5-Phospho-D-ribosyl)anthranilate + Diphosphate <=> Anthranilate + 5-Phospho-alpha-D-ribose 1-diphosphate (R01073, EC 2.4.2.18). Catalysed by anthranilate phosphoribosyltransferase: trpD (I5776_16210).
3) N-(5-Phospho-D-ribosyl)anthranilate <=> 1-(2-Carboxyphenylamino)-1-deoxy-D-ribulose 5-phosphate (R03509, EC 5.3.1.24). Catalysed by phosphoribosylanthranilate isomerase: I5776_16200.
4) 1-(2-Carboxyphenylamino)-1-deoxy-D-ribulose 5-phosphate <=> Indoleglycerol phosphate. 1-(2-Carboxyphenylamino)-1-deoxy-D-ribulose 5-phosphate <=> Indoleglycerol phosphate + CO2 + H2O (R03508, EC 4.1.1.48). Catalysed by indole-3-glycerol phosphate synthase: trpC (I5776_16205).
5) Indoleglycerol phosphate <=> L-Tryptophan. L-Serine + Indoleglycerol phosphate <=> L-Tryptophan + D-Glyceraldehyde 3-phosphate + H2O (R02722, EC 4.2.1.20). Catalysed by tryptophan synthase alpha chain: I5776_16190; tryptophan synthase beta chain: trpB (I5776_16195).

## Glyoxylate cycle (module M00012, complete in this genome)
1) Acetyl-CoA + Oxaloacetate <=> Citrate. Citrate + CoA <=> Acetyl-CoA + H2O + Oxaloacetate (R00351, EC 2.3.3.1, 2.3.3.5). Catalysed by citrate synthase: I5776_01935; 2-methylcitrate synthase: citZ (I5776_06955).
2) Citrate <=> cis-Aconitate. Citrate <=> cis-Aconitate + H2O (R01325, EC 4.2.1.3). Catalysed by aconitate hydratase A / 2-methylisocitrate dehydratase: acnA (I5776_10385).
3) cis-Aconitate <=> Isocitrate. Isocitrate <=> cis-Aconitate + H2O (R01900, EC 4.2.1.3). Catalysed by aconitate hydratase A / 2-methylisocitrate dehydratase: acnA.
4) Isocitrate <=> Glyoxylate. Isocitrate <=> Succinate + Glyoxylate (R00479, EC 4.1.3.1). Catalysed by isocitrate/methylisocitrate lyase: aceA (I5776_19275).
5) Acetyl-CoA + Glyoxylate <=> (S)-Malate. (S)-Malate + CoA <=> Acetyl-CoA + H2O + Glyoxylate (R00472, EC 2.3.3.9). Catalysed by malate synthase: I5776_03820, aceB (I5776_19280).
6) (S)-Malate <=> Oxaloacetate. (S)-Malate + NAD+ <=> Oxaloacetate + NADH + H+ (R00342, EC 1.1.1.37). Catalysed by malate dehydrogenase: mdh (I5776_06965).

## Threonine biosynthesis, aspartate => homoserine => threonine (module M00018, complete in this genome)
1) L-Aspartate <=> 4-Phospho-L-aspartate. Reaction R00480 (I5776_07160, dapG, I5776_17930), as in step 1 of module M00527.
2) 4-Phospho-L-aspartate <=> L-Aspartate 4-semialdehyde. Reaction R02291 (asd), as in step 2 of module M00527.
3) L-Aspartate 4-semialdehyde <=> L-Homoserine. L-Homoserine + NAD+ <=> L-Aspartate 4-semialdehyde + NADH + H+ (R01773, EC 1.1.1.3). Catalysed by homoserine dehydrogenase: I5776_04980, I5776_16295. Alternatively: L-Homoserine + NADP+ <=> L-Aspartate 4-semialdehyde + NADPH + H+ (R01775, EC 1.1.1.3). Catalysed by homoserine dehydrogenase: I5776_04980, I5776_16295.
4) L-Homoserine <=> O-Phospho-L-homoserine. ATP + L-Homoserine <=> ADP + O-Phospho-L-homoserine (R01771, EC 2.7.1.39). Catalysed by homoserine kinase: I5776_16305.
5) O-Phospho-L-homoserine <=> L-Threonine. O-Phospho-L-homoserine + H2O <=> L-Threonine + Orthophosphate (R01466, EC 4.2.3.1). Catalysed by threonine synthase: I5776_16300.

## Pantothenate biosynthesis, valine/L-aspartate => pantothenate (module M00119, complete in this genome)
1) L-Valine <=> 3-Methyl-2-oxobutanoic acid. Reaction R01214 (ilvE, I5776_17255), as in step 5 of module M00019.
2) 3-Methyl-2-oxobutanoic acid <=> 2-Dehydropantoate. 5,10-Methylenetetrahydrofolate + 3-Methyl-2-oxobutanoic acid + H2O <=> Tetrahydrofolate + 2-Dehydropantoate (R01226, EC 2.1.2.11). Catalysed by 3-methyl-2-oxobutanoate hydroxymethyltransferase: panB (I5776_09245).
3) 2-Dehydropantoate <=> (R)-Pantoate. (R)-Pantoate + NADP+ <=> 2-Dehydropantoate + NADPH + H+ (R02472, EC 1.1.1.169). Catalysed by 2-dehydropantoate 2-reductase: I5776_13240.
4) New starting compound: L-Aspartate <=> beta-Alanine. L-Aspartate <=> beta-Alanine + CO2 (R00489, EC 4.1.1.11). Catalysed by aspartate 1-decarboxylase: panD (I5776_09255).
5) (R)-Pantoate + beta-Alanine <=> Pantothenate. ATP + (R)-Pantoate + beta-Alanine <=> AMP + Diphosphate + Pantothenate (R02473, EC 6.3.2.1). Catalysed by pantoate--beta-alanine ligase: I5776_09250.

## Leucine biosynthesis, 2-oxoisovalerate => 2-oxoisocaproate (module M00432, complete in this genome)
1) 3-Methyl-2-oxobutanoic acid + Acetyl-CoA <=> alpha-Isopropylmalate. alpha-Isopropylmalate + CoA <=> Acetyl-CoA + 3-Methyl-2-oxobutanoic acid + H2O (R01213, EC 2.3.3.13). Catalysed by 2-isopropylmalate synthase: I5776_16265.
2) alpha-Isopropylmalate <=> (2R,3S)-3-Isopropylmalate. alpha-Isopropylmalate <=> 2-Isopropylmaleate + H2O (R03968, EC 4.2.1.33). Catalysed by 3-isopropylmalate/(R)-2-methylmalate dehydratase large subunit: leuC (I5776_16255); 3-isopropylmalate/(R)-2-methylmalate dehydratase small subunit: leuD (I5776_16250). Then: (2R,3S)-3-Isopropylmalate <=> 2-Isopropylmaleate + H2O (R04001, EC 4.2.1.33). Catalysed by 3-isopropylmalate/(R)-2-methylmalate dehydratase large subunit: leuC; 3-isopropylmalate/(R)-2-methylmalate dehydratase small subunit: leuD.
3) (2R,3S)-3-Isopropylmalate => 4-Methyl-2-oxopentanoate. (2R,3S)-3-Isopropylmalate + NAD+ <=> (2S)-2-Isopropyl-3-oxosuccinate + NADH + H+ (R04426, EC 1.1.1.85). Catalysed by 3-isopropylmalate dehydrogenase: I5776_05450, leuB (I5776_16260). Then: 4-Methyl-2-oxopentanoate + CO2 <=> (2S)-2-Isopropyl-3-oxosuccinate (R01652). Non-enzymatic.

## Cysteine biosynthesis, serine => cysteine (module M00021, complete in this genome)
1) L-Serine <=> O-Acetyl-L-serine. L-Serine + Acetyl-CoA <=> O-Acetyl-L-serine + CoA (R00586, EC 2.3.1.30). Catalysed by serine O-acetyltransferase: cysE (I5776_00565).
2) O-Acetyl-L-serine + Hydrogen sulfide <=> L-Cysteine. O-Acetyl-L-serine + Hydrogen sulfide <=> L-Cysteine + Acetate (R00897, EC 2.5.1.47). Catalysed by cysteine synthase: cysK (I5776_00410).

## Histidine biosynthesis, PRPP => histidine (module M00026, partly present)
1) 5-Phospho-alpha-D-ribose 1-diphosphate <=> 1-(5-Phospho-D-ribosyl)-ATP. 1-(5-Phospho-D-ribosyl)-ATP + Diphosphate <=> ATP + 5-Phospho-alpha-D-ribose 1-diphosphate (R01071, EC 2.4.2.17). Catalysed by ATP phosphoribosyltransferase: I5776_10025; ATP phosphoribosyltransferase regulatory subunit: I5776_10020.
2) 1-(5-Phospho-D-ribosyl)-ATP <=> Phosphoribosyl-AMP. 1-(5-Phospho-D-ribosyl)-ATP + H2O <=> Phosphoribosyl-AMP + Diphosphate (R04035, EC 3.6.1.31). Catalysed by phosphoribosyl-AMP cyclohydrolase / phosphoribosyl-ATP pyrophosphohydrolase: I5776_10055.
3) Phosphoribosyl-AMP <=> 5-(5-Phospho-D-ribosylaminoformimino)-1-(5-phosphoribosyl)-imidazole-4-carboxamide. Phosphoribosyl-AMP + H2O <=> 5-(5-Phospho-D-ribosylaminoformimino)-1-(5-phosphoribosyl)-imidazole-4-carboxamide (R04037, EC 3.5.4.19). Catalysed by phosphoribosyl-AMP cyclohydrolase / phosphoribosyl-ATP pyrophosphohydrolase: I5776_10055.
4) 5-(5-Phospho-D-ribosylaminoformimino)-1-(5-phosphoribosyl)-imidazole-4-carboxamide <=> N-(5'-Phospho-D-1'-ribulosylformimino)-5-amino-1-(5''-phospho-D-ribosyl)-4-imidazolecarboxamide (R04640, EC 5.3.1.16). Catalysed by phosphoribosylformimino-5-aminoimidazole carboxamide ribotide isomerase: hisA (I5776_10045).
5) N-(5'-Phospho-D-1'-ribulosylformimino)-5-amino-1-(5''-phospho-D-ribosyl)-4-imidazolecarboxamide <=> D-erythro-1-(Imidazol-4-yl)glycerol 3-phosphate. N-(5'-Phospho-D-1'-ribulosylformimino)-5-amino-1-(5''-phospho-D-ribosyl)-4-imidazolecarboxamide + L-Glutamine <=> D-erythro-1-(Imidazol-4-yl)glycerol 3-phosphate + 1-(5'-Phosphoribosyl)-5-amino-4-imidazolecarboxamide + L-Glutamate (R04558, EC 4.3.2.10). Catalysed by imidazole glycerol-phosphate synthase subunit HisF: hisF (I5776_10050); imidazole glycerol-phosphate synthase subunit HisH: hisH (I5776_10040).
6) D-erythro-1-(Imidazol-4-yl)glycerol 3-phosphate <=> 3-(Imidazol-4-yl)-2-oxopropyl phosphate. D-erythro-1-(Imidazol-4-yl)glycerol 3-phosphate <=> 3-(Imidazol-4-yl)-2-oxopropyl phosphate + H2O (R03457, EC 4.2.1.19). Catalysed by imidazoleglycerol-phosphate dehydratase: hisB (I5776_10035).
7) 3-(Imidazol-4-yl)-2-oxopropyl phosphate <=> L-Histidinol phosphate. L-Histidinol phosphate + 2-Oxoglutarate <=> 3-(Imidazol-4-yl)-2-oxopropyl phosphate + L-Glutamate (R03243, EC 2.6.1.9). Catalysed by histidinol-phosphate aminotransferase: I5776_09140.
8) L-Histidinol phosphate <=> L-Histidinol. Reaction R03013.
9) L-Histidinol <=> L-Histidinal. L-Histidinol + NAD+ <=> L-Histidinal + NADH + H+ (R03012, EC 1.1.1.23). Catalysed by histidinol dehydrogenase: hisD (I5776_10030).
10) L-Histidinal <=> L-Histidine. L-Histidinal + H2O + NAD+ <=> L-Histidine + NADH + H+ (R01163, EC 1.1.1.23). Catalysed by histidinol dehydrogenase: hisD.

## Heme biosynthesis, plants and bacteria, glutamate => heme (module M00121, partly present)
1) L-Glutamate <=> L-Glutamyl-tRNA(Glu). Reaction R05578.
2) L-Glutamyl-tRNA(Glu) <=> (S)-4-Amino-5-oxopentanoate. L-Glutamyl-tRNA(Glu) + NADPH + H+ <=> (S)-4-Amino-5-oxopentanoate + tRNA(Glu) + NADP+ (R04109, EC 1.2.1.70). Catalysed by glutamyl-tRNA reductase: I5776_07265.
3) (S)-4-Amino-5-oxopentanoate <=> 5-Aminolevulinate. 5-Aminolevulinate <=> (S)-4-Amino-5-oxopentanoate (R02272, EC 5.4.3.8). Catalysed by glutamate-1-semialdehyde 2,1-aminomutase: hemL (I5776_07290), I5776_16100.
4) 5-Aminolevulinate <=> Porphobilinogen. 2 5-Aminolevulinate <=> Porphobilinogen + 2 H2O (R00036, EC 4.2.1.24). Catalysed by porphobilinogen synthase: hemB (I5776_07285).
5) Porphobilinogen <=> Hydroxymethylbilane. 4 Porphobilinogen + H2O <=> Hydroxymethylbilane + 4 Ammonia (R00084, EC 2.5.1.61). Catalysed by hydroxymethylbilane synthase: hemC (I5776_07275).
6) Hydroxymethylbilane <=> Uroporphyrinogen III. Hydroxymethylbilane <=> Uroporphyrinogen III + H2O (R03165, EC 4.2.1.75). Catalysed by uroporphyrinogen-III synthase: I5776_07280.
7) Uroporphyrinogen III <=> Coproporphyrinogen III. Uroporphyrinogen III <=> Coproporphyrinogen III + 4 CO2 (R03197, EC 4.1.1.37). Catalysed by uroporphyrinogen decarboxylase: hemE (I5776_14530).
8) Coproporphyrinogen III <=> Protoporphyrinogen IX. Coproporphyrinogen III + 2 S-Adenosyl-L-methionine <=> Protoporphyrinogen IX + 2 CO2 + 2 L-Methionine + 2 5'-Deoxyadenosine (R06895, EC 1.3.98.3). Catalysed by oxygen-independent coproporphyrinogen III oxidase: I5776_07915.
9) Protoporphyrinogen IX <=> Protoporphyrin. Protoporphyrinogen IX + 3 Oxygen <=> Protoporphyrin + 3 Hydrogen peroxide (R03222, EC 1.3.3.4). Catalysed by protoporphyrinogen/coproporphyrinogen III oxidase: hemY (I5776_14520), I5776_16400.
10) Protoporphyrin <=> Heme. Protoporphyrin + Fe2+ <=> Heme + 2 H+ (R00310, EC 4.98.1.1). Catalysed by protoporphyrin/coproporphyrin ferrochelatase: hemH (I5776_14525).

## C5 isoprenoid biosynthesis, non-mevalonate pathway (module M00096, partly present)
1) D-Glyceraldehyde 3-phosphate + Pyruvate <=> 1-Deoxy-D-xylulose 5-phosphate. Pyruvate + D-Glyceraldehyde 3-phosphate <=> 1-Deoxy-D-xylulose 5-phosphate + CO2 (R05636, EC 2.2.1.7). Catalysed by 1-deoxy-D-xylulose-5-phosphate synthase: I5776_08440.
2) 1-Deoxy-D-xylulose 5-phosphate <=> 2-C-Methyl-D-erythritol 4-phosphate. 2-C-Methyl-D-erythritol 4-phosphate + NADP+ <=> 1-Deoxy-D-xylulose 5-phosphate + NADPH + H+ (R05688, EC 1.1.1.267). Catalysed by 1-deoxy-D-xylulose-5-phosphate reductoisomerase: I5776_12540.
3) 2-C-Methyl-D-erythritol 4-phosphate <=> 4-(Cytidine 5'-diphospho)-2-C-methyl-D-erythritol. 2-C-Methyl-D-erythritol 4-phosphate + CTP <=> 4-(Cytidine 5'-diphospho)-2-C-methyl-D-erythritol + Diphosphate (R05633, EC 2.7.7.60). Catalysed by 2-C-methyl-D-erythritol 4-phosphate cytidylyltransferase: I5776_00550.
4) 4-(Cytidine 5'-diphospho)-2-C-methyl-D-erythritol <=> 2-Phospho-4-(cytidine 5'-diphospho)-2-C-methyl-D-erythritol. 4-(Cytidine 5'-diphospho)-2-C-methyl-D-erythritol + ATP <=> 2-Phospho-4-(cytidine 5'-diphospho)-2-C-methyl-D-erythritol + ADP (R05634, EC 2.7.1.148). Catalysed by 4-diphosphocytidyl-2-C-methyl-D-erythritol kinase: I5776_00265.
5) 2-Phospho-4-(cytidine 5'-diphospho)-2-C-methyl-D-erythritol <=> 2-C-Methyl-D-erythritol 2,4-cyclodiphosphate. 2-Phospho-4-(cytidine 5'-diphospho)-2-C-methyl-D-erythritol <=> 2-C-Methyl-D-erythritol 2,4-cyclodiphosphate + CMP (R05637, EC 4.6.1.12). Catalysed by 2-C-methyl-D-erythritol 2,4-cyclodiphosphate synthase: I5776_00555.
6) 2-C-Methyl-D-erythritol 2,4-cyclodiphosphate <=> 1-Hydroxy-2-methyl-2-butenyl 4-diphosphate. 2-C-Methyl-D-erythritol 2,4-cyclodiphosphate + 2 Reduced ferredoxin <=> 1-Hydroxy-2-methyl-2-butenyl 4-diphosphate + H2O + 2 Oxidized ferredoxin (R08689, EC 1.17.7.1). Catalysed by (E)-4-hydroxy-3-methylbut-2-enyl-diphosphate synthase: ispG (I5776_08130). Alternatively: 1-Hydroxy-2-methyl-2-butenyl 4-diphosphate + H2O + Oxidized flavodoxin <=> 2-C-Methyl-D-erythritol 2,4-cyclodiphosphate + Reduced flavodoxin (R10859, EC 1.17.7.3). Catalysed by (E)-4-hydroxy-3-methylbut-2-enyl-diphosphate synthase: ispG.
7) 1-Hydroxy-2-methyl-2-butenyl 4-diphosphate <=> Isopentenyl diphosphate. 1-Hydroxy-2-methyl-2-butenyl 4-diphosphate + 2 Reduced ferredoxin + 2 H+ <=> Isopentenyl diphosphate + 2 Oxidized ferredoxin + H2O (R05884, EC 1.17.7.4). Catalysed by 4-hydroxy-3-methylbut-2-en-1-yl diphosphate reductase: I5776_08090.
8) Isopentenyl diphosphate <=> Dimethylallyl diphosphate. Reaction R01123.

## Ornithine-ammonia cycle (module M00978, partly present)
1) Ammonia <=> L-Glutamine. ATP + L-Glutamate + Ammonia <=> ADP + Orthophosphate + L-Glutamine (R00253, EC 6.3.1.2). Catalysed by glutamine synthetase: glnA (I5776_12155).
2) L-Glutamine <=> Carbamoyl phosphate. 2 ATP + L-Glutamine + HCO3- + H2O <=> 2 ADP + Orthophosphate + L-Glutamate + Carbamoyl phosphate (R00575, EC 6.3.5.5). Catalysed by carbamoyl-phosphate synthase large subunit: carB (I5776_11985), carB (I5776_13050); carbamoyl-phosphate synthase small subunit: I5776_11990, carA (I5776_13055).
3) Carbamoyl phosphate <=> L-Citrulline. Carbamoyl phosphate + L-Ornithine <=> Orthophosphate + L-Citrulline (R01398, EC 2.1.3.3). Catalysed by ornithine carbamoyltransferase: argF (I5776_11980).
4) L-Citrulline <=> N-(L-Arginino)succinate. ATP + L-Citrulline + L-Aspartate <=> AMP + Diphosphate + N-(L-Arginino)succinate (R01954, EC 6.3.4.5). Catalysed by argininosuccinate synthase: I5776_11975.
5) N-(L-Arginino)succinate <=> L-Arginine. N-(L-Arginino)succinate <=> Fumarate + L-Arginine (R01086, EC 4.3.2.1). Catalysed by argininosuccinate lyase: argH (I5776_03865), argH (I5776_11970).
6) L-Arginine <=> CO2 + Ammonia. Reaction R13308.

## Phenylalanine biosynthesis, chorismate => phenylpyruvate => phenylalanine (module M00024, partly present)
1) Chorismate <=> Prephenate (R01715, EC 5.4.99.5). Catalysed by chorismate mutase: aroH (I5776_09135); chorismate mutase: I5776_07485; 3-deoxy-7-phosphoheptulonate synthase / chorismate mutase: I5776_06710, I5776_16410.
2) Prephenate <=> Phenylpyruvate. Prephenate <=> Phenylpyruvate + H2O + CO2 (R01373, EC 4.2.1.51). Catalysed by prephenate dehydratase: pheA (I5776_07490).
3) Phenylpyruvate <=> L-Phenylalanine. L-Phenylalanine + 2-Oxoglutarate <=> Phenylpyruvate + L-Glutamate (R00694, EC 2.6.1.1, 2.6.1.9). Catalysed by aspartate aminotransferase: I5776_09275; histidinol-phosphate aminotransferase: I5776_09140.

## C10-C20 isoprenoid biosynthesis, bacteria (module M00364, partly present)
1) Dimethylallyl diphosphate + Isopentenyl diphosphate <=> Geranyl diphosphate. Dimethylallyl diphosphate + Isopentenyl diphosphate <=> Diphosphate + Geranyl diphosphate (R01658, EC 2.5.1.1). Catalysed by geranylgeranyl diphosphate synthase, type II: I5776_08435.
2) Geranyl diphosphate + Isopentenyl diphosphate <=> trans,trans-Farnesyl diphosphate. Geranyl diphosphate + Isopentenyl diphosphate <=> Diphosphate + trans,trans-Farnesyl diphosphate (R02003, EC 2.5.1.10). Catalysed by geranylgeranyl diphosphate synthase, type II: I5776_08435.
3) trans,trans-Farnesyl diphosphate + Isopentenyl diphosphate <=> Geranylgeranyl diphosphate. trans,trans-Farnesyl diphosphate + Isopentenyl diphosphate <=> Diphosphate + Geranylgeranyl diphosphate (R02061, EC 2.5.1.29). Catalysed by geranylgeranyl diphosphate synthase, type II: I5776_08435.

## Further reactions
- 3-Oxo-OPC8-CoA <=> OPC6-CoA. OPC6-CoA + Acetyl-CoA <=> CoA + 3-Oxo-OPC8-CoA (R07891, EC 2.3.1.16). Catalysed by acetyl-CoA acyltransferase: I5776_02030, I5776_05990.
- 3-Oxo-OPC6-CoA <=> OPC4-CoA. OPC4-CoA + Acetyl-CoA <=> CoA + 3-Oxo-OPC6-CoA (R07895, EC 2.3.1.16). Catalysed by acetyl-CoA acyltransferase: I5776_02030, I5776_05990.
- 3-Oxo-OPC4-CoA <=> (+)-7-Isojasmonic acid CoA. (+)-7-Isojasmonic acid CoA + Acetyl-CoA <=> CoA + 3-Oxo-OPC4-CoA (R07899, EC 2.3.1.16). Catalysed by acetyl-CoA acyltransferase: I5776_02030, I5776_05990.
- Acetyl-CoA <=> Acetoacetyl-CoA. 2 Acetyl-CoA <=> CoA + Acetoacetyl-CoA (R00238, EC 2.3.1.16, 2.3.1.9). Catalysed by acetyl-CoA C-acetyltransferase: I5776_04100, I5776_08675, I5776_20125; acetyl-CoA acyltransferase: I5776_02030, I5776_05990.
- 2-Phosphoglycolate <=> Glycolate. 2-Phosphoglycolate + H2O <=> Glycolate + Orthophosphate (R01334, EC 3.1.3.18). Catalysed by phosphoglycolate phosphatase: I5776_02790.
- Glycolate + Oxygen <=> Glyoxylate + Hydrogen peroxide (R00475, EC 1.1.3.15). Catalysed by glycolate dehydrogenase FAD-linked subunit: glcD (I5776_05960), I5776_11505; glycolate dehydrogenase iron-sulfur subunit: I5776_05955, I5776_11500.
- Hydrogen peroxide <=> Oxygen. 2 Hydrogen peroxide <=> Oxygen + 2 H2O (R00009, EC 1.11.1.6). Catalysed by catalase: I5776_02275, I5776_04520, I5776_18555.
- Glycine <=> L-Serine. 5,10-Methylenetetrahydrofolate + Glycine + H2O <=> Tetrahydrofolate + L-Serine (R00945, EC 2.1.2.1). Catalysed by glycine hydroxymethyltransferase: I5776_19985.
- Hydroxypyruvate <=> D-Glycerate. D-Glycerate + NAD+ <=> Hydroxypyruvate + NADH + H+ (R01388, EC 1.1.1.26). Catalysed by glyoxylate reductase: I5776_02300.
- Glycine <=> Ammonia. Glycine + Tetrahydrofolate + NAD+ <=> 5,10-Methylenetetrahydrofolate + Ammonia + CO2 + NADH + H+ (R01221, EC 1.4.1.27). Catalysed by glycine cleavage system P protein (glycine dehydrogenase) subunit 1: gcvPA (I5776_08290); glycine cleavage system P protein (glycine dehydrogenase) subunit 2: gcvPB (I5776_08295); dihydrolipoyl dehydrogenase: lpdA (I5776_08505), lpdA (I5776_13495), lpdA (I5776_15055); glycine cleavage system T protein (aminomethyltransferase): gcvT (I5776_08285); glycine cleavage system H protein: gcvH (I5776_06010).
- 2-Methoxy-6-all-trans-polyprenyl-1,4-benzoquinol <=> 5-Methoxy-2-methyl-3-(all-trans-polyprenyl)benzene-1,4-diol. S-Adenosyl-L-methionine + 2-Methoxy-6-all-trans-polyprenyl-1,4-benzoquinol <=> S-Adenosyl-L-homocysteine + 5-Methoxy-2-methyl-3-(all-trans-polyprenyl)benzene-1,4-diol (R09737, EC 2.1.1.201). Catalysed by demethylmenaquinone methyltransferase / 2-methoxy-6-polyprenyl-1,4-benzoquinol methylase: I5776_09105.
- Anthraniloyl-CoA <=> 2-Methylquinolin-4-ol. Anthraniloyl-CoA + 2 Malonyl-CoA <=> 2-Methylquinolin-4-ol + 3 CO2 + 3 CoA (R12049, EC 2.3.1.-). Catalysed by acyl carrier protein: I5776_04810.
- Indoleglycerol phosphate <=> Indole. Indoleglycerol phosphate <=> Indole + D-Glyceraldehyde 3-phosphate (R02340, EC 4.2.1.20). Catalysed by tryptophan synthase alpha chain: I5776_16190; tryptophan synthase beta chain: trpB.
- Fe-coproporphyrin III <=> Heme. Fe-coproporphyrin III + 2 Hydrogen peroxide <=> Heme + 2 CO2 + 4 H2O (R11522, EC 1.3.98.5). Catalysed by hydrogen peroxide-dependent heme synthase: I5776_20220.
- L-Arogenate <=> L-Phenylalanine. L-Arogenate <=> L-Phenylalanine + H2O + CO2 (R00691, EC 4.2.1.51). Catalysed by prephenate dehydratase: pheA.
- trans,trans-Farnesyl diphosphate <=> di-trans,poly-cis-Undecaprenyl diphosphate. trans,trans-Farnesyl diphosphate + 8 Isopentenyl diphosphate <=> di-trans,poly-cis-Undecaprenyl diphosphate + 8 Diphosphate (R06447, EC 2.5.1.31). Catalysed by undecaprenyl diphosphate synthase: I5776_12550.
- trans,trans-Farnesyl diphosphate <=> all-trans-Heptaprenyl diphosphate. trans,trans-Farnesyl diphosphate + 4 Isopentenyl diphosphate <=> all-trans-Heptaprenyl diphosphate + 4 Diphosphate (R09247, EC 2.5.1.30). Catalysed by heptaprenyl diphosphate synthase component 1: I5776_09100; heptaprenyl diphosphate synthase component 2: hepT (I5776_09110).
- Acyl-carrier protein + Malonyl-CoA <=> Malonyl-[acyl-carrier protein]. Malonyl-CoA + Acyl-carrier protein <=> CoA + Malonyl-[acyl-carrier protein] (R01626, EC 2.3.1.39). Catalysed by [acyl-carrier-protein] S-malonyltransferase: fabD (I5776_12900).
- Acetyl-CoA <=> Malonyl-CoA. ATP + Acetyl-CoA + HCO3- <=> ADP + Orthophosphate + Malonyl-CoA (R00742, EC 6.4.1.2). Catalysed by acetyl-CoA carboxylase, biotin carboxylase subunit: accC (I5776_08410), I5776_13255; acetyl-CoA carboxylase carboxyl transferase subunit alpha: accA (I5776_06930); acetyl-CoA carboxylase carboxyl transferase subunit beta: I5776_06925.
- Acetaldehyde <=> Acetate. Acetaldehyde + NAD+ + H2O <=> Acetate + NADH + H+ (R00710, EC 1.2.1.3). Catalysed by aldehyde dehydrogenase (NAD+): I5776_09835, I5776_14835.
- Acetate <=> Acetyl-CoA. ATP + Acetate + CoA <=> AMP + Diphosphate + Acetyl-CoA (R00235, EC 6.2.1.1). Catalysed by acetyl-CoA synthetase: acsA (I5776_06740), I5776_06795.
- Propanoyl-CoA + Acetyl-CoA <=> 2-Methylacetoacetyl-CoA. Propanoyl-CoA + Acetyl-CoA <=> CoA + 2-Methylacetoacetyl-CoA (R00927, EC 2.3.1.16). Catalysed by acetyl-CoA acyltransferase: I5776_02030, I5776_05990.
- Malonyl-CoA <=> Dodecanoyl-[acyl-carrier protein]. Malonyl-CoA + Acetyl-CoA <=> Dodecanoyl-[acyl-carrier protein] (R11671). Catalysed by 3-oxoacyl-[acyl-carrier protein] reductase: I5776_04085, I5776_04820, I5776_10515, I5776_12365, fabG (I5776_12895), I5776_13675, I5776_15020, I5776_16320; enoyl-[acyl-carrier protein] reductase I: fabI (I5776_14085); [acyl-carrier-protein] S-malonyltransferase: fabD.
- L-Phenylalanine <=> Phenylpyruvate. L-Phenylalanine + H2O + NAD+ <=> Phenylpyruvate + Ammonia + NADH + H+ (R00688, EC 1.4.1.20). Catalysed by phenylalanine dehydrogenase: I5776_15075.
